iJO1366 (zakandrewking/escher): Inorganic Ion Transport and Metabolism
Organism: an organism or community that the file does not name
112 reactions.
The model file names no subsystems; reactions are grouped by the subsystem or pathway that their identifiers have in BiGG, VMH, KEGG or MetaCyc, so a group may be only a fragment of its pathway.

1. Silver transport out via proton antiport
   H+ [extracellular space] + Silver [cytosol] → Silver [extracellular space] + H+ [cytosol]

2. Aerobactin reductase
   FADH2 + 2 arbtn__fe3 → 2 Fe2+ + 2 Aerobactin minus Fe3 + 2 H+ + FAD  (cytosol)

3. Aerobactin secretion (to periplasm)
   Aerobactin minus Fe3 [cytosol] + H+ [periplasm] → H+ [cytosol] + Aerobactin minus Fe3 [periplasm]

4. Iron (Fe+2) transport out via proton antiport (periplasm)
   Fe2+ [cytosol] + H+ [periplasm] → Fe2+ [periplasm] + H+ [cytosol]

5. Iron (II) transport via ABC system (periplasm)
   H2O [cytosol] + Fe2+ [periplasm] + ATP [cytosol] → Fe2+ [cytosol] + H+ [cytosol] + ADP [cytosol] + Phosphate [cytosol]

6. Iron (II) transport in via proton symport (periplasm)
   Fe2+ [periplasm] + H+ [periplasm] → Fe2+ [cytosol] + H+ [cytosol]

7. Iron (+2) transport in via permease (no H+)
   Fe2+ [periplasm] → Fe2+ [cytosol]

8. Ferroxidase, EC 1.16.3.1
   O2 + 4 Fe2+ + 4 H+ → 2 H2O + 4 Iron (Fe3+)  (periplasm)

9. Iron (III) transport via ABC system (periplasm to cytoplasm), EC 3.6.3.30
   H2O [cytosol] + ATP [cytosol] + Iron (Fe3+) [periplasm] → Iron (Fe3+) [cytosol] + H+ [cytosol] + ADP [cytosol] + Phosphate [cytosol]

10. Aerobactin reductase
   Reduced FMN + 2 arbtn__fe3 → 2 Fe2+ + 2 Aerobactin minus Fe3 + FMN + 2 H+  (cytosol)

11. Aerobactin reductase
   Reduced riboflavin + 2 arbtn__fe3 → 2 Fe2+ + 2 Aerobactin minus Fe3 + 2 H+ + Riboflavin  (cytosol)

12. Aerobactin Fe-loading reaction (spontaneous)
   Aerobactin minus Fe3 + Iron (Fe3+) → arbtn__fe3  (extracellular space)

13. Calcium (Ca+2) transport out via proton antiport (periplasm)
   Calcium [cytosol] + H+ [periplasm] → Calcium [periplasm] + H+ [cytosol]

14. Calcium / sodium antiporter (1:1)
   Sodium [periplasm] + Calcium [cytosol] ⇌ Sodium [cytosol] + Calcium [periplasm]

15. Chloride transport out via proton antiport (2:1) (periplasm)
   2 Chloride [periplasm] + H+ [cytosol] → H+ [periplasm] + 2 Chloride [cytosol]

16. Coprogen(Fe(III)) reductase
   2 Coprogen + FADH2 → 2 cpgn__un + 2 Fe2+ + 2 H+ + FAD  (cytosol)

17. Coprogen unloaded secretion
   cpgn__un [cytosol] + H+ [periplasm] → cpgn__un [periplasm] + H+ [cytosol]

18. Coprogen unloaded secretion (extracellular)
   cpgn__un [periplasm] + H+ [periplasm] → H+ [cytosol] + cpgn__un [extracellular space]

19. Coprogen Fe-loading reaction (spontaneaous)
   cpgn__un + Iron (Fe3+) → Coprogen  (extracellular space)

20. Coprogen(Fe(III)) reductase
   2 Coprogen + Reduced FMN → 2 cpgn__un + 2 Fe2+ + FMN + 2 H+  (cytosol)

21. Coprogen(Fe(III)) reductase
   2 Coprogen + Reduced riboflavin → 2 cpgn__un + 2 Fe2+ + 2 H+ + Riboflavin  (cytosol)

22. Copper (Cu +1) ABC transporter (periplasm), EC 3.6.3.54
   H2O [cytosol] + Cu+ [cytosol] + ATP [cytosol] → H+ [cytosol] + ADP [cytosol] + Phosphate [cytosol] + Cu+ [periplasm]

23. Cuprous Oxidase (Cu+1), EC 1.16.3
   4 H+ + O2 + 4 Cu+ → 2 H2O + 4 Copper  (periplasm)

24. Copper transport in via permease (no H+)
   Copper [periplasm] → Copper [cytosol]

25. Copper (Cu+2) ABC transporter (periplasm), EC 3.6.3, 3.6.3.4
   Copper [cytosol] + H2O [cytosol] + ATP [cytosol] → Copper [periplasm] + H+ [cytosol] + ADP [cytosol] + Phosphate [cytosol]

26. Cyanide sulfurtransferase (periplasmic), EC 2.8.1.1
   Hydrogen cyanide + Thiosulfate → Sulfite + Thiocyanate + H+  (periplasm)

27. FMNH2-dependent monooxygenase, EC 1.14.14.5
   Isethionic acid + O2 + Reduced FMN → H2O + Sulfite + FMN + H+ + Glycolaldehyde  (cytosol)

28. FMNH2-dependent monooxygenase (methanesulfonate), EC 1.14.14.34, 1.14.14.5, 1.14.14.
   O2 + Methanesulfonate + Reduced FMN → Sulfite + H2O + Formaldehyde + FMN + H+  (cytosol)

29. FMNH2-dependent monooxygenase (ethanesulfonate)
   O2 + Ethanesulfonate + Reduced FMN → H2O + Acetaldehyde + Sulfite + FMN + H+  (cytosol)

30. FMNH2-dependent monooxygenase (butanesulfonate), EC 1.14.14.5
   O2 + Butanesulfonate + Reduced FMN → H2O + Butanal + Sulfite + FMN + H+  (cytosol)

31. FMNH2-dependent monooxygenase (sulfoacetate)
   Reduced FMN + O2 + Sulfoacetate → Sulfite + H2O + Glyoxylate + H+ + FMN  (cytosol)

32. Iron transport from ferric-dicitrate via ABC system (periplasm)
   H2O [cytosol] + ATP [cytosol] + Fe(III)dicitrate [periplasm] → 2 Citrate [cytosol] + Iron (Fe3+) [cytosol] + H+ [cytosol] + ADP [cytosol] + Phosphate [cytosol]

33. Ferric 2,3-dihydroxybenzoylserine transport via ABC system (periplasm)
   H2O [cytosol] + ATP [cytosol] + Ferric 2,3-dihydroxybenzoylserine [periplasm] → ADP [cytosol] + H+ [cytosol] + Phosphate [cytosol] + Ferric 2,3-dihydroxybenzoylserine [cytosol]

34. Release of Fe(III) from ferric 2,3-dihydroxybenzoylserine
   Ferric 2,3-dihydroxybenzoylserine → Iron (Fe3+) + 2,3-dihydroxybenzoylserine  (cytosol)

35. Ferric-dicitrate transport via ABC system (periplasm)
   H2O [cytosol] + ATP [cytosol] + Fe(III)hydroxamate [periplasm] → Fe(III)hydroxamate [cytosol] + H+ [cytosol] + ADP [cytosol] + Phosphate [cytosol]

36. Fe(III)hydroxamate reductase
   2 Fe(III)hydroxamate + FADH2 → 2 Fe2+ + 2 fe3hox__un + 2 H+ + FAD  (cytosol)

37. Fe(III)hydroxamate unloaded secretion
   fe3hox__un [cytosol] + H+ [periplasm] → fe3hox__un [periplasm] + H+ [cytosol]

38. Fe(III)hydroxamate unloaded secretion (extracellular)
   fe3hox__un [periplasm] + H+ [periplasm] → fe3hox__un [extracellular space] + H+ [cytosol]

39. Fe(III) hydroxamate Fe-loading reaction (spontaneaous)
   fe3hox__un + Iron (Fe3+) → Fe(III)hydroxamate  (extracellular space)

40. Fe(III)hydroxamate reductase
   Reduced FMN + 2 Fe(III)hydroxamate → 2 Fe2+ + 2 fe3hox__un + FMN + 2 H+  (cytosol)

41. Fe(III)hydroxamate reductase
   Reduced riboflavin + 2 Fe(III)hydroxamate → 2 Fe2+ + 2 fe3hox__un + 2 H+ + Riboflavin  (cytosol)

42. Ferrichrome transport via ABC system (periplasm), EC 3.6.3.34
   H2O [cytosol] + ATP [cytosol] + Ferrichrome [periplasm] → Ferrichrome [cytosol] + H+ [cytosol] + ADP [cytosol] + Phosphate [cytosol]

43. Ferrichrome reductase
   2 Ferrichrome + FADH2 → 2 fecrm__un + 2 Fe2+ + 2 H+ + FAD  (cytosol)

44. Ferrichrome (minus Fe) secretion (to periplasm)
   H+ [periplasm] + fecrm__un [cytosol] → fecrm__un [periplasm] + H+ [cytosol]

45. Ferrichrome (minus Fe) secretion (to extracellular)
   fecrm__un [periplasm] + H+ [periplasm] → fecrm__un [extracellular space] + H+ [cytosol]

46. Ferrichrome Fe(III)-loading reaction (spontaneous)
   fecrm__un + Iron (Fe3+) → Ferrichrome  (extracellular space)

47. Ferrichrome reductase
   2 Ferrichrome + Reduced FMN → 2 fecrm__un + 2 Fe2+ + FMN + 2 H+  (cytosol)

48. Ferrichrome reductase
   Reduced riboflavin + 2 Ferrichrome → 2 fecrm__un + 2 Fe2+ + 2 H+ + Riboflavin  (cytosol)

49. Fe-enterobactin transport via ABC system (periplasm), EC 3.6.3.34
   H2O [cytosol] + ATP [cytosol] + Fe-enterobactin [periplasm] → H+ [cytosol] + ADP [cytosol] + Phosphate [cytosol] + Fe-enterobactin [cytosol]

50. Enterochelin Esterase (Fe containing)
   3 H2O + Fe-enterobactin → Iron (Fe3+) + 3 H+ + 3 2,3-dihydroxybenzoylserine  (cytosol)

51. Fe-enterobactin reduction (Fe(III)-unloading)
   FADH2 + 2 Fe-enterobactin → 2 Fe2+ + 2 H+ + FAD + 2 Enterochelin  (cytosol)

52. Enterochelin Esterase, EC 3.1.1
   3 H2O + Enterochelin → 3 2,3-dihydroxybenzoylserine + 3 H+  (cytosol)

53. Fe-enterobactin reduction (Fe(III)-unloading)
   Reduced FMN + 2 Fe-enterobactin → 2 Fe2+ + FMN + 2 H+ + 2 Enterochelin  (cytosol)

54. Fe-enterobactin reduction (Fe(III)-unloading)
   Reduced riboflavin + 2 Fe-enterobactin → 2 Fe2+ + 2 H+ + Riboflavin + 2 Enterochelin  (cytosol)

55. Enterochelin transport (secretion periplasm)
   Enterochelin [periplasm] + H+ [periplasm] → Enterochelin [extracellular space] + H+ [cytosol]

56. Enterobactin Fe(III) binding (spontaneous)
   Enterochelin + Iron (Fe3+) → Fe-enterobactin  (extracellular space)

57. Ferroxamine transport via ABC system (periplasm)
   H2O [cytosol] + ATP [cytosol] + Generic ferrioxamine-Fe-III [periplasm] → Generic ferrioxamine-Fe-III [cytosol] + H+ [cytosol] + ADP [cytosol] + Phosphate [cytosol]

58. Ferroxamine reductase
   2 Generic ferrioxamine-Fe-III + FADH2 → 2 Fe2+ + 2 H+ + FAD + 2 feoxam__un  (cytosol)

59. Ferroxamine (minus Fe3) secretion (to periplasm)
   feoxam__un [cytosol] + H+ [periplasm] → feoxam__un [periplasm] + H+ [cytosol]

60. Ferroxamine (minus Fe3) secretion (to extracellular)
   H+ [periplasm] + feoxam__un [periplasm] → feoxam__un [extracellular space] + H+ [cytosol]

61. Ferroxamine Fe3-loading reaction (spontaneous)
   feoxam__un + Iron (Fe3+) → Generic ferrioxamine-Fe-III  (extracellular space)

62. Ferroxamine reductase
   2 Generic ferrioxamine-Fe-III + Reduced FMN → 2 Fe2+ + FMN + 2 H+ + 2 feoxam__un  (cytosol)

63. Ferroxamine reductase
   Reduced riboflavin + 2 Generic ferrioxamine-Fe-III → 2 Fe2+ + 2 H+ + 2 feoxam__un + Riboflavin  (cytosol)

64. Hydrogen sulfide oxidation
   2 O2 + Hydrogen sulfide → 2 H+ + Sulfate  (cytosol)

65. Mercury (Hg+2) ABC transporter (periplasm)
   H2O [cytosol] + ATP [cytosol] + Mercury charged 2 [cytosol] → Mercury charged 2 [periplasm] + H+ [cytosol] + ADP [cytosol] + Phosphate [cytosol]

66. Mercury (Hg+2) transport out via proton antiport (periplasm)
   Mercury charged 2 [cytosol] + H+ [periplasm] → Mercury charged 2 [periplasm] + H+ [cytosol]

67. Magnesium (Mg+2) transport in/out via proton antiport (periplasm)
   Magnesium [periplasm] + 2 H+ [cytosol] ⇌ Magnesium [cytosol] + 2 H+ [periplasm]

68. Magnesium (+2) transport in via diffusion
   Magnesium [periplasm] → Magnesium [cytosol]

69. Magnesium (Mg+2) ABC transporter (ubtake, periplasm), EC 3.6.3.2
   H2O [cytosol] + ATP [cytosol] + Magnesium [periplasm] → H+ [cytosol] + ADP [cytosol] + Phosphate [cytosol] + Magnesium [cytosol]

70. Molybdate transport via ABC system (periplasm), EC 3.6.3.29
   H2O [cytosol] + ATP [cytosol] + Molybdate [periplasm] → Molybdate [cytosol] + H+ [cytosol] + ADP [cytosol] + Phosphate [cytosol]

71. Nitrious oxide transport (diffusion)
   Nitrous oxide [periplasm] ⇌ Nitrous oxide [cytosol]

72. Sodium proton antiporter (H:NA is 1.5) (periplasm)
   2 Sodium [cytosol] + 3 H+ [periplasm] → 2 Sodium [periplasm] + 3 H+ [cytosol]

73. Sodium proton antiporter (H:NA is 2) (periplasm)
   Sodium [cytosol] + 2 H+ [periplasm] → Sodium [periplasm] + 2 H+ [cytosol]

74. Sodium transport out via proton antiport (cytoplasm to periplasm)
   Sodium [cytosol] + H+ [periplasm] → Sodium [periplasm] + H+ [cytosol]

75. Ammonia reversible transport (periplasm)
   Ammonium [periplasm] ⇌ Ammonium [cytosol]

76. NO transport (diffusion)
   Nitric oxide [periplasm] ⇌ Nitric oxide [cytosol]

77. O2 transport via diffusion (periplasm)
   O2 [periplasm] ⇌ O2 [cytosol]

78. Phosphate reversible transport via symport (periplasm)
   Phosphate [periplasm] + H+ [periplasm] ⇌ Phosphate [cytosol] + H+ [cytosol]

79. Phosphate transport via ABC system (uptake, periplasm), EC 3.6.3.27
   H2O [cytosol] + ATP [cytosol] + Phosphate [periplasm] → H+ [cytosol] + ADP [cytosol] + 2 Phosphate [cytosol]

80. Selenate transport via proton symport (periplasm)
   Selenate [periplasm] + 2 H+ [periplasm] → Selenate [cytosol] + 2 H+ [cytosol]

81. Selenate reductase
   Selenate + Menaquinol 8 → H2O + Menaquinone 8 + Selenite  (cytosol)

82. Selenate glutathione reductase
   2 H+ + Selenite + 4 Reduced glutathione → Selenodiglutathione + 3 H2O + Oxidized glutathione  (cytosol)

83. Selenate glutathione reductase II
   Selenodiglutathione + NADPH + H+ → NADP+ + Glutathiolselenolate + Reduced glutathione  (cytosol)

84. Selenate glutathione reductase III
   NADPH + Glutathiolselenolate → Selenide + NADP+ + Reduced glutathione  (cytosol)

85. Arsenate reductase, EC 1.20.4.1
   Arsenate + 2 Reduced glutathione → H2O + Arsenite + Oxidized glutathione  (cytosol)

86. Selenite transport via proton symport (periplasm)
   Selenite [periplasm] + H+ [periplasm] → Selenite [cytosol] + H+ [cytosol]

87. SO2 transport via diffusion (periplasm)
   Sulfur dioxide [periplasm] ⇌ Sulfur dioxide [cytosol]

88. Sulfate transport in via proton symport (periplasm to cytoplasm)
   Sulfate [periplasm] + H+ [periplasm] → Sulfate [cytosol] + H+ [cytosol]

89. Sulfate transport via ABC system (periplasm), EC 3.6.3.25
   H2O [cytosol] + ATP [cytosol] + Sulfate [periplasm] → Sulfate [cytosol] + H+ [cytosol] + ADP [cytosol] + Phosphate [cytosol]

90. Thiosulfate transport via ABC system (periplasm), EC 3.6.3.25
   H2O [cytosol] + ATP [cytosol] + Thiosulfate [periplasm] → H+ [cytosol] + ADP [cytosol] + Phosphate [cytosol] + Thiosulfate [cytosol]

91. Tungstate transport via ABC system (periplasm), EC 3.6.3.55
   H2O [cytosol] + ATP [cytosol] + Tungstate [periplasm] → Tungstate [cytosol] + H+ [cytosol] + ADP [cytosol] + Phosphate [cytosol]

92. Cadmium (Cd+2) ABC transporter (periplasm), EC 3.6.3.3, 3.6.3.46
   H2O [cytosol] + Cadmium [cytosol] + ATP [cytosol] → Cadmium [periplasm] + ADP [cytosol] + Phosphate [cytosol] + H+ [cytosol]

93. Cadmium (+2) transport in via permease (no H+)
   Cadmium [periplasm] → Cadmium [cytosol]

94. Cadmium (Cd+2) transport out via proton antiport (periplasm)
   H+ [periplasm] + Cadmium [cytosol] → Cadmium [periplasm] + H+ [cytosol]

95. Cobalt (Co+2) ABC transporter (periplasm)
   H2O [cytosol] + Co2+ [cytosol] + ATP [cytosol] → Co2+ [periplasm] + ADP [cytosol] + Phosphate [cytosol] + H+ [cytosol]

96. Cobalt transport in via permease (no H+)
   Co2+ [periplasm] → Co2+ [cytosol]

97. Cobalt (Co+2) transport out via proton antiport (periplasm)
   Co2+ [cytosol] + H+ [periplasm] → Co2+ [periplasm] + H+ [cytosol]

98. Potassium ABC transporter (periplasm), EC 3.6.3.10, 3.6.3.12
   H2O [cytosol] + ATP [cytosol] + Potassium [periplasm] → H+ [cytosol] + ADP [cytosol] + Potassium [cytosol] + Phosphate [cytosol]

99. Potassium transport out via proton antiport (periplasm)
   Potassium [cytosol] + H+ [periplasm] → Potassium [periplasm] + H+ [cytosol]

100. Potassium transport in via proton symport (periplasm)
   Potassium [periplasm] + H+ [periplasm] → Potassium [cytosol] + H+ [cytosol]

101. Manganese (Mn+2) transport out via proton antiport (periplasm)
   Manganese [cytosol] + H+ [periplasm] → Manganese [periplasm] + H+ [cytosol]

102. Manganese transport in via permease (no H+)
   Manganese [periplasm] → Manganese [cytosol]

103. Nickle (Ni+2) ABC transporter (periplasm), EC 3.6.3.24
   H2O [cytosol] + ATP [cytosol] + Nickel [cytosol] → H+ [cytosol] + ADP [cytosol] + Phosphate [cytosol] + Nickel [periplasm]

104. Nickel (+2) transport in via permease (no H+)
   Nickel [periplasm] → Nickel [cytosol]

105. Nickle (Ni+2) transport out via proton antiport (periplasm)
   Nickel [cytosol] + H+ [periplasm] → H+ [cytosol] + Nickel [periplasm]

106. Nickel transport via ABC system (uptake, periplasm), EC 3.6.3.24
   H2O [cytosol] + ATP [cytosol] + Nickel [periplasm] → Nickel [cytosol] + H+ [cytosol] + ADP [cytosol] + Phosphate [cytosol]

107. Nitrite transport in via proton symport, reversible (periplasm)
   H+ [periplasm] + Nitrite [periplasm] ⇌ H+ [cytosol] + Nitrite [cytosol]

108. Nitrate transport in via nitrite antiport (periplasm)
   Nitrate [periplasm] + Nitrite [cytosol] → Nitrite [periplasm] + Nitrate [cytosol]

109. Zinc (Zn+2) ABC transporter, efflux (periplasm), EC 3.6.3.5
   H2O [cytosol] + ATP [cytosol] + Zinc [cytosol] → Zinc [periplasm] + H+ [cytosol] + ADP [cytosol] + Phosphate [cytosol]

110. Zinc transport in via permease (no H+)
   Zinc [periplasm] → Zinc [cytosol]

111. Zinc (Zn+2) transport out via proton antiport (periplasm)
   H+ [periplasm] + Zinc [cytosol] → H+ [cytosol] + Zinc [periplasm]

112. Zinc (Zn+2) transport via ABC system (periplasm), EC 3.6.3.5
   H2O [cytosol] + ATP [cytosol] + Zinc [periplasm] → H+ [cytosol] + ADP [cytosol] + Phosphate [cytosol] + Zinc [cytosol]